One subsystem of Path2Models BMID000000142484, a genome-scale metabolic model of Chlamydia trachomatis D/SotonD5: 17 reactions and 18 genes.
The model assigns no subsystems; reactions are grouped by the KEGG pathway of their KEGG reaction, so a group may be only a fragment of its pathway. Arrows are two-way because the pipeline did not curate directions.

1. L-serine hydro-lyase [adding 1-C-(indol-3-yl)glycerol 3-phosphate; L-tryptophan and glyceraldehyde-3-phosphate-forming], EC 4.2.1.20
   H2O + D-glyceraldehyde 3-phosphate + L-tryptophan zwitterion ⇌ L-serine + (1S,2R)-1-C-(indol-3-yl)glycerol 3-phosphate(2-)  (intracellular)
   Genes: SOTOND5_00172 or SOTOND5_00173 or MetaCyc_GJU4_176_MONOMER
   KEGG R02722

2. (1S,2R)-1-C-(indol-3-yl)glycerol 3-phosphate D-glyceraldehyde-3-phosphate-lyase, EC 4.1.2.8, 4.2.1.20
   indole + D-glyceraldehyde 3-phosphate ⇌ (1S,2R)-1-C-(indol-3-yl)glycerol 3-phosphate(2-)  (intracellular)
   Genes: SOTOND5_00173 or MetaCyc_GJU4_176_MONOMER
   KEGG R02340

3. 1-(2-Carboxyphenylamino)-1-deoxy-D-ribulose-5-phosphate carboxy-lyase(cyclizing), EC 4.1.1.48
   H(+) + 1-(2-carboxylatophenylamino)-1-deoxy-D-ribulose 5-phosphate(3-) ⇌ CO(2) + H2O + (1S,2R)-1-C-(indol-3-yl)glycerol 3-phosphate(2-)  (intracellular)
   Genes: MetaCyc_GJU4_345_MONOMER
   KEGG R03508

4. L-serine hydro-lyase (adding indole; L-tryptophan-forming), EC 4.2.1.122, 4.2.1.20
   H2O + L-tryptophan zwitterion ⇌ indole + L-serine  (intracellular)
   Genes: SOTOND5_00172 or SOTOND5_00173 or MetaCyc_GJU4_176_MONOMER
   KEGG R00674

5. Phosphoenolpyruvate:D-erythrose-4-phosphate C-(1-carboxyvinyl)transferase (phosphate hydrolysing, 2-carboxy-2-oxoethyl-forming), EC 2.5.1.54, 4.1.2.15
   H2O + D-erythrose 4-phosphate(2-) + phosphoenolpyruvate ⇌ 7-phospho-2-dehydro-3-deoxy-D-arabino-heptonate + phosphate  (intracellular)
   Genes: SOTOND5_00400 or MetaCyc_GJU4_403_MONOMER
   KEGG R01826

6. 2-Dehydro-3-deoxy-D-arabino-heptonate 7-phosphate phosphate-lyase (cyclyzing), EC 4.2.3.4, 4.6.1.3
   (-)-3-dehydroquinate + phosphate ⇌ 7-phospho-2-dehydro-3-deoxy-D-arabino-heptonate  (intracellular)
   Genes: SOTOND5_00387 or MetaCyc_GJU4_390_MONOMER
   KEGG R03083

7. Phosphoenolpyruvate:3-phosphoshikimate 5-O-(1-carboxyvinyl)-transferase, EC 2.5.1.19
   3-phosphoshikimate + phosphoenolpyruvate ⇌ 5-O-(1-carboxylatovinyl)-3-phosphonatoshikimate + phosphate  (intracellular)
   Genes: SOTOND5_00384 or MetaCyc_GJU4_387_MONOMER
   KEGG R03460

8. 5-O-(1-Carboxyvinyl)-3-phosphoshikimate phosphate-lyase (chorismate-forming), EC 4.2.3.5
   chorismate(2-) + phosphate ⇌ 5-O-(1-carboxylatovinyl)-3-phosphonatoshikimate  (intracellular)
   Genes: SOTOND5_00386 or MetaCyc_GJU4_389_MONOMER
   KEGG R01714

9. ATP:shikimate 3-phosphotransferase, EC 2.7.1.71
   H(+) + 3-phosphoshikimate + ADP ⇌ ATP + shikimate  (intracellular)
   Genes: SOTOND5_00385 or MetaCyc_GJU4_388_MONOMER
   KEGG R02412

10. Shikimate:NADP+ 3-oxidoreductase, EC 1.1.1.25, 1.1.1.282
   H(+) + NADPH + 3-Dehydroshikimate ⇌ NADP(+) + shikimate  (intracellular)
   Genes: SOTOND5_00388 or MetaCyc_GJU4_391_MONOMER
   KEGG R02413

11. Shikimate:pyrroloquinoline-quinone 3-oxidoreductase, EC 1.1.5.8, 1.1.99.25
   3-Dehydroshikimate + pyrroloquinoline quinol(3-) ⇌ pyrroloquinoline quinone + shikimate  (intracellular)
   Genes: SOTOND5_00388
   KEGG R02415

12. shikimate:NAD+ 3-oxidoreductase, EC 1.1.1.-, 1.1.1.25, 1.1.1.282
   H(+) + NADH(2-) + 3-Dehydroshikimate ⇌ shikimate + NAD(+)  (intracellular)
   Genes: SOTOND5_00388
   KEGG R06847

13. 3-Dehydroquinate hydro-lyase, EC 4.2.1.10
   H2O + 3-Dehydroshikimate ⇌ (-)-3-dehydroquinate  (intracellular)
   Genes: SOTOND5_00388 or MetaCyc_GJU4_391_MONOMER
   KEGG R03084

14. N-(5-Phospho-D-ribosyl)anthranilate:pyrophosphate phosphoribosyl-transferase, EC 2.4.2.18
   anthranilate + 5-phosphoribosyl diphosphate ⇌ diphosphate(3-) + N-(5-phosphonato-beta-D-ribosyl)anthranilate  (intracellular)
   KEGG R01073

15. N-(5-Phospho-beta-D-ribosyl)anthranilate ketol-isomerase, EC 5.3.1.24
   N-(5-phosphonato-beta-D-ribosyl)anthranilate ⇌ 1-(2-carboxylatophenylamino)-1-deoxy-D-ribulose 5-phosphate(3-)  (intracellular)
   Genes: SOTOND5_00341 or MetaCyc_GJU4_345_MONOMER
   KEGG R03509

16. L-Phenylalanine:2-oxoglutarate aminotransferase, EC 2.6.1.1, 2.6.1.24, 2.6.1.42, 2.6.1.5, 2.6.1.57, 2.6.1.58, 2.6.1.60, 2.6.1.7, 2.6.1.9
   2-oxoglutarate + L-phenylalanine ⇌ keto-phenylpyruvate + L-glutamate  (intracellular)
   Genes: MetaCyc_GJU4_672_MONOMER
   KEGG R00694

17. Chorismate pyruvate-lyase (amino-accepting), EC 4.1.3.27
   H(+) + anthranilate + pyruvate + L-glutamate ⇌ chorismate(2-) + L-glutamine zwitterion  (intracellular)
   KEGG R00986

Genes: SOTOND5_00172, SOTOND5_00173, MetaCyc_GJU4_176_MONOMER, SOTOND5_00400, MetaCyc_GJU4_403_MONOMER, SOTOND5_00386, MetaCyc_GJU4_389_MONOMER, SOTOND5_00341, MetaCyc_GJU4_345_MONOMER, SOTOND5_00384, MetaCyc_GJU4_387_MONOMER, SOTOND5_00385, MetaCyc_GJU4_388_MONOMER, SOTOND5_00388, MetaCyc_GJU4_391_MONOMER, SOTOND5_00387, MetaCyc_GJU4_390_MONOMER, MetaCyc_GJU4_672_MONOMER

Subsystem: Phenylalanine, tyrosine and tryptophan biosynthesis